# Metabolic pathways - Streptomyces sp. JH002 (part 5 of 8)
KEGG pathway strj01100
Organism: Streptomyces sp. JH002 (Prokaryotes > Bacteria > Actinomycetota > Streptomyces)
Derived from the reference map by orthology, which does not show that the pathway is active here.

Further reactions
* Hexanoyl-[acp] + Malonyl-[acyl-carrier protein] <=> 3-Oxooctanoyl-[acp]. Hexanoyl-[acp] + Malonyl-[acyl-carrier protein] <=> 3-Oxooctanoyl-[acp] + CO2 + Acyl-carrier protein (R04957, EC 2.3.1.179). Catalysed by 3-oxoacyl-[acyl-carrier-protein] synthase II: H7827_00645, fabF, H7827_22025.
* 3-Oxooctanoyl-[acp] <=> (3R)-3-Hydroxyoctanoyl-[acyl-carrier protein]. (3R)-3-Hydroxyoctanoyl-[acyl-carrier protein] + NADP+ <=> 3-Oxooctanoyl-[acp] + NADPH + H+ (R04536, EC 1.1.1.100). Catalysed by 3-oxoacyl-[acyl-carrier protein] reductase: H7827_00970, fabG, H7827_07880, H7827_12555, H7827_14945, H7827_15875, H7827_27620.
* Octanoyl-[acp] + Malonyl-[acyl-carrier protein] <=> 3-Oxodecanoyl-[acp]. Octanoyl-[acp] + Malonyl-[acyl-carrier protein] <=> 3-Oxodecanoyl-[acp] + CO2 + Acyl-carrier protein (R04960, EC 2.3.1.179). Catalysed by 3-oxoacyl-[acyl-carrier-protein] synthase II: H7827_00645, fabF, H7827_22025.
* 3-Oxodecanoyl-[acp] <=> (3R)-3-Hydroxydecanoyl-[acyl-carrier protein]. (3R)-3-Hydroxydecanoyl-[acyl-carrier protein] + NADP+ <=> 3-Oxodecanoyl-[acp] + NADPH (R04534, EC 1.1.1.100). Catalysed by 3-oxoacyl-[acyl-carrier protein] reductase: H7827_00970, fabG, H7827_07880, H7827_12555, H7827_14945, H7827_15875, H7827_27620.
* Decanoyl-[acp] + Malonyl-[acyl-carrier protein] <=> 3-Oxododecanoyl-[acp]. Decanoyl-[acp] + Malonyl-[acyl-carrier protein] <=> 3-Oxododecanoyl-[acp] + CO2 + Acyl-carrier protein (R04963, EC 2.3.1.179). Catalysed by 3-oxoacyl-[acyl-carrier-protein] synthase II: H7827_00645, fabF, H7827_22025.
* 3-Oxododecanoyl-[acp] <=> (3R)-3-Hydroxydodecanoyl-[acyl-carrier protein]. (3R)-3-Hydroxydodecanoyl-[acyl-carrier protein] + NADP+ <=> 3-Oxododecanoyl-[acp] + NADPH + H+ (R04964, EC 1.1.1.100). Catalysed by 3-oxoacyl-[acyl-carrier protein] reductase: H7827_00970, fabG, H7827_07880, H7827_12555, H7827_14945, H7827_15875, H7827_27620.
* Dodecanoyl-[acyl-carrier protein] + Malonyl-[acyl-carrier protein] <=> 3-Oxotetradecanoyl-[acp]. Dodecanoyl-[acyl-carrier protein] + Malonyl-[acyl-carrier protein] <=> 3-Oxotetradecanoyl-[acp] + CO2 + Acyl-carrier protein (R04726, EC 2.3.1.179). Catalysed by 3-oxoacyl-[acyl-carrier-protein] synthase II: H7827_00645, fabF, H7827_22025.
* 3-Oxotetradecanoyl-[acp] <=> (3R)-3-Hydroxytetradecanoyl-[acyl-carrier protein]. (3R)-3-Hydroxytetradecanoyl-[acyl-carrier protein] + NADP+ <=> 3-Oxotetradecanoyl-[acp] + NADPH + H+ (R04566, EC 1.1.1.100). Catalysed by 3-oxoacyl-[acyl-carrier protein] reductase: H7827_00970, fabG, H7827_07880, H7827_12555, H7827_14945, H7827_15875, H7827_27620.
* Tetradecanoyl-[acp] + Malonyl-[acyl-carrier protein] <=> 3-Oxohexadecanoyl-[acp]. Tetradecanoyl-[acp] + Malonyl-[acyl-carrier protein] <=> 3-Oxohexadecanoyl-[acp] + CO2 + Acyl-carrier protein (R04968, EC 2.3.1.179). Catalysed by 3-oxoacyl-[acyl-carrier-protein] synthase II: H7827_00645, fabF, H7827_22025.
* 3-Oxohexadecanoyl-[acp] <=> (3R)-3-Hydroxypalmitoyl-[acyl-carrier protein]. (3R)-3-Hydroxypalmitoyl-[acyl-carrier protein] + NADP+ <=> 3-Oxohexadecanoyl-[acp] + NADPH + H+ (R04543, EC 1.1.1.100). Catalysed by 3-oxoacyl-[acyl-carrier protein] reductase: H7827_00970, fabG, H7827_07880, H7827_12555, H7827_14945, H7827_15875, H7827_27620.
* 3-Oxopropanoate <=> 3-Hydroxypropanoate. 3-Hydroxypropanoate + NADP+ <=> 3-Oxopropanoate + NADPH + H+ (R09289, EC 1.1.1.-). Catalysed by 3-hydroxypropanoate dehydrogenase: H7827_09620.
* 3-Hydroxypropionyl-CoA <=> Propenoyl-CoA. 3-Hydroxypropionyl-CoA <=> Propenoyl-CoA + H2O (R03045, EC 4.2.1.17). Catalysed by enoyl-CoA hydratase: H7827_06640.
* trans,trans-Farnesyl diphosphate <=> Presqualene diphosphate. 2 trans,trans-Farnesyl diphosphate <=> Diphosphate + Presqualene diphosphate (R00702, EC 2.5.1.21). Catalysed by farnesyl-diphosphate farnesyltransferase: H7827_06885.
* Presqualene diphosphate <=> Squalene. Presqualene diphosphate + NADPH + H+ <=> Diphosphate + Squalene + NADP+ (R02872, EC 2.5.1.21). Catalysed by farnesyl-diphosphate farnesyltransferase: H7827_06885.
* Long-chain trans-2-enoyl-[acyl-carrier protein] => Long-chain acyl-[acyl-carrier protein]. Long-chain acyl-[acyl-carrier protein] + NAD+ <=> Long-chain trans-2-enoyl-[acyl-carrier protein] + NADH + H+ (R13261, EC 1.3.1.118). Catalysed by meromycolic acid enoyl-[acyl-carrier protein] reductase: fabI (H7827_12805), fabI (H7827_24680).
* Very-long-chain trans-2-enoyl-[acyl-carrier protein] => Very-long-chain acyl-[acyl-carrier protein]. Very-long-chain acyl-[acyl-carrier protein] + NAD+ <=> Very-long-chain trans-2-enoyl-[acyl-carrier protein] + NADH + H+ (R13265, EC 1.3.1.118). Catalysed by meromycolic acid enoyl-[acyl-carrier protein] reductase: fabI.
* Ultra-long-chain mono-unsaturated trans-2-enoyl-[acyl-carrier protein] <=> Ultra-long-chain mono-unsaturated acyl-[acyl-carrier protein]. Ultra-long-chain mono-unsaturated acyl-[acyl-carrier protein] + NAD+ <=> Ultra-long-chain mono-unsaturated trans-2-enoyl-[acyl-carrier protein] + NADH + H+ (R13269, EC 1.3.1.118). Catalysed by meromycolic acid enoyl-[acyl-carrier protein] reductase: fabI.
* Ultra-long-chain di-unsaturated trans-2-enoyl-[acyl-carrier protein] <=> Ultra-long-chain di-unsaturated acyl-[acyl-carrier protein]. Ultra-long-chain di-unsaturated acyl-[acyl-carrier protein] + NAD+ <=> Ultra-long-chain di-unsaturated trans-2-enoyl-[acyl-carrier protein] + NADH + H+ (R13273, EC 1.3.1.118). Catalysed by meromycolic acid enoyl-[acyl-carrier protein] reductase: fabI.
* 2-Hydroxymuconate <=> gamma-Oxalocrotonate (R03966, EC 5.3.2.6). Catalysed by 4-oxalocrotonate tautomerase: H7827_13980, H7827_26130.
* 2-Hydroxy-5-methyl-cis,cis-muconate <=> 2-Oxo-5-methyl-cis-muconate (R05389, EC 5.3.2.6). Catalysed by 4-oxalocrotonate tautomerase: H7827_13980, H7827_26130.
* OPC8-CoA <=> trans-2-Enoyl-OPC8-CoA. OPC8-CoA + FAD <=> trans-2-Enoyl-OPC8-CoA + FADH2 (R07888, EC 1.3.3.6). Catalysed by acyl-CoA oxidase: H7827_03370.
* 3-Oxo-OPC8-CoA <=> OPC6-CoA. OPC6-CoA + Acetyl-CoA <=> CoA + 3-Oxo-OPC8-CoA (R07891, EC 2.3.1.16). Catalysed by acetyl-CoA acyltransferase: H7827_04690.
* OPC6-CoA <=> trans-2-Enoyl-OPC6-CoA. OPC6-CoA + FAD <=> trans-2-Enoyl-OPC6-CoA + FADH2 (R07892, EC 1.3.3.6). Catalysed by acyl-CoA oxidase: H7827_03370.
* 3-Oxo-OPC6-CoA <=> OPC4-CoA. OPC4-CoA + Acetyl-CoA <=> CoA + 3-Oxo-OPC6-CoA (R07895, EC 2.3.1.16). Catalysed by acetyl-CoA acyltransferase: H7827_04690.
* OPC4-CoA <=> trans-2-Enoyl-OPC4-CoA. OPC4-CoA + FAD <=> trans-2-Enoyl-OPC4-CoA + FADH2 (R07896, EC 1.3.3.6). Catalysed by acyl-CoA oxidase: H7827_03370.
* 3-Oxo-OPC4-CoA <=> (+)-7-Isojasmonic acid CoA. (+)-7-Isojasmonic acid CoA + Acetyl-CoA <=> CoA + 3-Oxo-OPC4-CoA (R07899, EC 2.3.1.16). Catalysed by acetyl-CoA acyltransferase: H7827_04690.
* (2S)-Ethylmalonyl-CoA <=> (2R)-Ethylmalonyl-CoA (R09979, EC 5.1.99.1). Catalysed by methylmalonyl-CoA/ethylmalonyl-CoA epimerase: mce.
* 2-Oxoglutarate <=> L-Glutamate. L-Glutamate + NADP+ + H2O <=> 2-Oxoglutarate + Ammonia + NADPH + H+ (R00248, EC 1.4.1.13). Catalysed by glutamate synthase (NADPH) large chain: gltB (H7827_23890); glutamate synthase (NADPH) small chain: H7827_23895.
* D-Erythrose 4-phosphate + Glycerone phosphate <=> Sedoheptulose 1,7-bisphosphate. Sedoheptulose 1,7-bisphosphate <=> Glycerone phosphate + D-Erythrose 4-phosphate (R01829, EC 4.1.2.13). Catalysed by fructose-bisphosphate aldolase, class II: fbaA.
* 5'-Methylthioadenosine <=> S-Methyl-5-thio-D-ribose 1-phosphate. 5'-Methylthioadenosine + Orthophosphate <=> Adenine + S-Methyl-5-thio-D-ribose 1-phosphate (R01402, EC 2.4.2.28). Catalysed by 5'-methylthioadenosine phosphorylase: H7827_18355; purine-nucleoside/S-methyl-5'-thioadenosine phosphorylase / adenosine deaminase: pgeF.
* Cobalt-dihydro-precorrin 6 <=> Cobalt-precorrin 7. Cobalt-dihydro-precorrin 6 + S-Adenosyl-L-methionine <=> Cobalt-precorrin 7 + S-Adenosyl-L-homocysteine + CO2 (R07774, EC 2.1.1.196). Catalysed by precorrin-6B C5,15-methyltransferase / cobalt-precorrin-6B C5,C15-methyltransferase: cbiE (H7827_26740).
* Cobalt-precorrin 7 <=> Cobalt-precorrin 8. Cobalt-precorrin 7 + S-Adenosyl-L-methionine <=> Cobalt-precorrin 8 + S-Adenosyl-L-homocysteine (R07775, EC 2.1.1.289). Catalysed by precorrin-6B C5,15-methyltransferase / cobalt-precorrin-6B C5,C15-methyltransferase: cbiE.
* Geranylgeranyl diphosphate <=> Prephytoene diphosphate. 2 Geranylgeranyl diphosphate <=> Diphosphate + Prephytoene diphosphate (R02065, EC 2.5.1.32). Catalysed by 15-cis-phytoene synthase: hpnD (H7827_02410).
* Prephytoene diphosphate <=> 15-cis-Phytoene. Prephytoene diphosphate <=> Diphosphate + 15-cis-Phytoene (R04218, EC 2.5.1.32). Catalysed by 15-cis-phytoene synthase: hpnD.
* trans-Anhydromevalonate 5-phosphate <=> Isopentenyl phosphate. trans-Anhydromevalonate 5-phosphate <=> Isopentenyl phosphate + CO2 (R12895, EC 4.1.1.126). Catalysed by flavin prenyltransferase: H7827_17200.
* Chorismate <=> 2-Amino-2-deoxyisochorismate. 2-Amino-2-deoxyisochorismate + L-Glutamate <=> Chorismate + L-Glutamine (R08956, EC 2.6.1.86). Catalysed by 2-amino-4-deoxychorismate synthase: H7827_23380.
* Dolichyl phosphate D-mannose + [Protein]-L-serine <=> (Man)1 (Ser/Thr)1. Dolichyl phosphate D-mannose + [Protein]-L-serine <=> Dolichyl phosphate + G13027 (R07620, EC 2.4.1.109). Catalysed by dolichyl-phosphate-mannose-protein mannosyltransferase: H7827_18695.
* CTP + D-Ribitol 5-phosphate <=> CDP-ribitol. CTP + D-Ribitol 5-phosphate <=> Diphosphate + CDP-ribitol (R02921, EC 2.7.7.40). Catalysed by ribitol-5-phosphate 2-dehydrogenase (NADP+) / D-ribitol-5-phosphate cytidylyltransferase: H7827_20875.
* 5-Aminopentanoate <=> 5-Oxopentanoate. 5-Aminopentanoate + 2-Oxoglutarate <=> 5-Oxopentanoate + L-Glutamate (R02274, EC 2.6.1.48). Catalysed by 4-aminobutyrate aminotransferase / (S)-3-amino-2-methylpropionate transaminase / 5-aminovalerate transaminase: gabT.
* 5-Oxopentanoate <=> Glutarate. 5-Oxopentanoate + NAD+ + H2O <=> Glutarate + NADH + H+ (R02401, EC 1.2.1.20). Catalysed by succinate-semialdehyde dehydrogenase / glutarate-semialdehyde dehydrogenase: H7827_11340.
* Glutaryl-CoA <=> Crotonoyl-CoA. Glutaryl-CoA + Electron-transferring flavoprotein <=> Crotonoyl-CoA + Reduced electron-transferring flavoprotein + CO2 (R02488, EC 1.3.8.6). Catalysed by glutaryl-CoA dehydrogenase: H7827_24975.
* L-Lysine <=> D-Lysine (R00460, EC 5.1.1.10). Catalysed by amino-acid racemase: H7827_01620.
* Precorrin 6Y <=> Precorrin 8X. 2 S-Adenosyl-L-methionine + Precorrin 6Y <=> 2 S-Adenosyl-L-homocysteine + Precorrin 8X + CO2 (R05149, EC 2.1.1.132). Catalysed by precorrin-6B C5,15-methyltransferase / cobalt-precorrin-6B C5,C15-methyltransferase: cbiE.
* D-Glycerate <=> 2-Phospho-D-glycerate. D-Glycerate + ATP <=> 2-Phospho-D-glycerate + ADP (R08572, EC 2.7.1.165). Catalysed by glycerate 2-kinase: H7827_04230.
* 2-Phosphoglycolate <=> Glycolate. 2-Phosphoglycolate + H2O <=> Glycolate + Orthophosphate (R01334, EC 3.1.3.18). Catalysed by phosphoglycolate phosphatase: H7827_11975.
* Glycolate + Oxygen <=> Glyoxylate + Hydrogen peroxide (R00475, EC 1.1.3.15). Catalysed by glycolate dehydrogenase FAD-linked subunit: H7827_10910.
* Malonyl-[acp] methyl ester <=> 3-Ketoglutaryl-[acp] methyl ester. Malonyl-[acp] methyl ester + Malonyl-[acyl-carrier protein] <=> 3-Ketoglutaryl-[acp] methyl ester + CO2 + Acyl-carrier protein (R10115, EC 2.3.1.179). Catalysed by 3-oxoacyl-[acyl-carrier-protein] synthase II: H7827_00645, fabF, H7827_22025.
* 3-Ketoglutaryl-[acp] methyl ester <=> 3-Hydroxyglutaryl-[acp] methyl ester. 3-Ketoglutaryl-[acp] methyl ester + NADPH + H+ <=> 3-Hydroxyglutaryl-[acp] methyl ester + NADP+ (R10116, EC 1.1.1.100). Catalysed by 3-oxoacyl-[acyl-carrier protein] reductase: H7827_00970, fabG, H7827_07880, H7827_12555, H7827_14945, H7827_15875, H7827_27620.
* Glutaryl-[acp] methyl ester <=> 3-Ketopimeloyl-[acp] methyl ester. Glutaryl-[acp] methyl ester + Malonyl-[acyl-carrier protein] <=> 3-Ketopimeloyl-[acp] methyl ester + CO2 + Acyl-carrier protein (R10119, EC 2.3.1.179). Catalysed by 3-oxoacyl-[acyl-carrier-protein] synthase II: H7827_00645, fabF, H7827_22025.
* 3-Ketopimeloyl-[acp] methyl ester <=> 3-Hydroxypimeloyl-[acp] methyl ester. 3-Ketopimeloyl-[acp] methyl ester + NADPH + H+ <=> 3-Hydroxypimeloyl-[acp] methyl ester + NADP+ (R10120, EC 1.1.1.100). Catalysed by 3-oxoacyl-[acyl-carrier protein] reductase: H7827_00970, fabG, H7827_07880, H7827_12555, H7827_14945, H7827_15875, H7827_27620.
* Demethylmenaquinol <=> Menaquinol. Demethylmenaquinol + S-Adenosyl-L-methionine <=> Menaquinol + S-Adenosyl-L-homocysteine (R09736, EC 2.1.1.163). Catalysed by demethylmenaquinone methyltransferase / 2-methoxy-6-polyprenyl-1,4-benzoquinol methylase: H7827_17270.
* 4-Hydroxybenzoate + all-trans-Polyprenyl diphosphate <=> 4-Hydroxy-3-polyprenylbenzoate. all-trans-Polyprenyl diphosphate + 4-Hydroxybenzoate <=> 4-Hydroxy-3-polyprenylbenzoate + Diphosphate (R05000, EC 2.5.1.39). Catalysed by 4-hydroxybenzoate polyprenyltransferase: H7827_12910.
* 4-Hydroxy-3-polyprenylbenzoate <=> 2-Polyprenylphenol. 2-Polyprenylphenol + CO2 <=> 4-Hydroxy-3-polyprenylbenzoate (R04985, EC 4.1.1.98). Catalysed by 4-hydroxy-3-polyprenylbenzoate decarboxylase: H7827_12915; flavin prenyltransferase: H7827_17200.
* 2-Methoxy-6-all-trans-polyprenyl-1,4-benzoquinol <=> 5-Methoxy-2-methyl-3-(all-trans-polyprenyl)benzene-1,4-diol. S-Adenosyl-L-methionine + 2-Methoxy-6-all-trans-polyprenyl-1,4-benzoquinol <=> S-Adenosyl-L-homocysteine + 5-Methoxy-2-methyl-3-(all-trans-polyprenyl)benzene-1,4-diol (R09737, EC 2.1.1.201). Catalysed by demethylmenaquinone methyltransferase / 2-methoxy-6-polyprenyl-1,4-benzoquinol methylase: H7827_17270.
* UDP-glucose <=> UDP-glucuronate. UDP-glucose + H2O + 2 NAD+ <=> UDP-glucuronate + 2 NADH + 2 H+ (R00286, EC 1.1.1.22). Catalysed by UDPglucose 6-dehydrogenase: H7827_19295.
* D-Xylulose <=> D-Xylulose 5-phosphate. ATP + D-Xylulose <=> ADP + D-Xylulose 5-phosphate (R01639, EC 2.7.1.17). Catalysed by xylulokinase: H7827_03065, H7827_21515, xylB (H7827_27995).
* trans-Cinnamate <=> cis-3-(3-Carboxyethenyl)-3,5-cyclohexadiene-1,2-diol. trans-Cinnamate + Oxygen + NADH + H+ <=> cis-3-(3-Carboxyethenyl)-3,5-cyclohexadiene-1,2-diol + NAD+ (R06783, EC 1.14.12.19). Catalysed by 3-phenylpropionate/trans-cinnamate dioxygenase ferredoxin reductase component: H7827_21480, H7827_23455; 3-phenylpropionate/trans-cinnamate dioxygenase ferredoxin component: H7827_24305.
* 4-Methylbenzyl alcohol <=> p-Tolualdehyde. 4-Methylbenzyl alcohol + NAD+ <=> p-Tolualdehyde + NADH + H+ (R05282, EC 1.1.1.90). Catalysed by aryl-alcohol dehydrogenase: H7827_00760, H7827_06990, H7827_27770.
* 2-Methylbenzyl alcohol <=> 2-Methylbenzaldehyde. 2-Methylbenzyl alcohol + NAD+ <=> 2-Methylbenzaldehyde + NADH + H+ (R05348, EC 1.1.1.90). Catalysed by aryl-alcohol dehydrogenase: H7827_00760, H7827_06990, H7827_27770.
* 3-Methylbenzyl alcohol <=> 3-Methylbenzaldehyde. 3-Methylbenzyl alcohol + NAD+ <=> 3-Methylbenzaldehyde + NADH + H+ (R05347, EC 1.1.1.90). Catalysed by aryl-alcohol dehydrogenase: H7827_00760, H7827_06990, H7827_27770.
* L-Tryptophan <=> L-Formylkynurenine. L-Tryptophan + Oxygen <=> L-Formylkynurenine (R00678, EC 1.13.11.11). Catalysed by tryptophan 2,3-dioxygenase: H7827_13635.
* L-Galactose <=> L-Galactono-1,4-lactone. L-Galactose + NAD+ <=> L-Galactono-1,4-lactone + NADH + H+ (R07675, EC 1.1.1.122). Catalysed by D-threo-aldose 1-dehydrogenase: H7827_02295.
* Oxaloacetate <=> L-Aspartate. L-Aspartate + 2-Oxoglutarate <=> Oxaloacetate + L-Glutamate (R00355, EC 2.6.1.1). Catalysed by aspartate aminotransferase: H7827_17800.
* Pyruvate <=> L-Alanine. L-Alanine + 2-Oxoglutarate <=> Pyruvate + L-Glutamate (R00258, EC 2.6.1.2). Catalysed by alanine-synthesizing transaminase: H7827_09835.
* (6Z,9Z,12Z,15Z,18Z,21Z)-Tetracosahexaenoyl-CoA => (2E,6Z,9Z,12Z,15Z,18Z,21Z)-Tetracosaheptaenoyl-CoA. (6Z,9Z,12Z,15Z,18Z,21Z)-Tetracosahexaenoyl-CoA + Oxygen <=> (2E,6Z,9Z,12Z,15Z,18Z,21Z)-Tetracosaheptaenoyl-CoA + Hydrogen peroxide (R07934, EC 1.3.3.6). Catalysed by acyl-CoA oxidase: H7827_03370.
* (6Z,9Z,12Z,15Z,18Z)-Tetracosapentaenoyl-CoA => (2E,6Z,9Z,12Z,15Z,18Z)-Tetracosahexaenoyl-CoA. (6Z,9Z,12Z,15Z,18Z)-Tetracosapentaenoyl-CoA + Oxygen <=> (2E,6Z,9Z,12Z,15Z,18Z)-Tetracosahexaenoyl-CoA + Hydrogen peroxide (R07950, EC 1.3.3.6). Catalysed by acyl-CoA oxidase: H7827_03370.
* Glycine <=> 5-Aminolevulinate. Succinyl-CoA + Glycine <=> 5-Aminolevulinate + CoA + CO2 (R00830, EC 2.3.1.37). Catalysed by 5-aminolevulinate synthase: H7827_12780.
* trans,trans-Farnesyl diphosphate <=> Pentalenene. trans,trans-Farnesyl diphosphate <=> Pentalenene + Diphosphate (R02305, EC 4.2.3.7). Catalysed by pentalenene synthase: H7827_22865.
* Anthraniloyl-CoA <=> 2-Methylquinolin-4-ol. Anthraniloyl-CoA + 2 Malonyl-CoA <=> 2-Methylquinolin-4-ol + 3 CO2 + 3 CoA (R12049, EC 2.3.1.-). Catalysed by acyl carrier protein: H7827_00635, H7827_12775, H7827_14015, H7827_17935, H7827_20255, H7827_21670, H7827_22030.
* Indoleglycerol phosphate <=> Indole. Indoleglycerol phosphate <=> Indole + D-Glyceraldehyde 3-phosphate (R02340, EC 4.2.1.20). Catalysed by tryptophan synthase alpha chain: trpA; tryptophan synthase beta chain: trpB.
* 7,8-Dihydroneopterin 3'-triphosphate <=> 6-Carboxy-5,6,7,8-tetrahydropterin. 7,8-Dihydroneopterin 3'-triphosphate + H2O <=> 6-Carboxy-5,6,7,8-tetrahydropterin + Acetaldehyde + Triphosphate (R09959, EC 4.1.2.50). Catalysed by 6-pyruvoyltetrahydropterin/6-carboxytetrahydropterin synthase: H7827_24090.
* Acetate <=> Acetyl-CoA. ATP + Acetate + CoA <=> AMP + Diphosphate + Acetyl-CoA (R00235, EC 6.2.1.1). Catalysed by acetyl-CoA synthetase: acs (H7827_16005).
* D-Glucose 1-phosphate <=> UDP-glucose. UTP + D-Glucose 1-phosphate <=> Diphosphate + UDP-glucose (R00289, EC 2.7.7.9). Catalysed by UTP--glucose-1-phosphate uridylyltransferase: galU (H7827_18380).
* 5,10-Methylenetetrahydrofolate <=> 5-Methyltetrahydrofolate. 5-Methyltetrahydrofolate + NAD+ <=> 5,10-Methylenetetrahydrofolate + NADH + H+ (R07168, EC 1.5.1.54). Catalysed by methylenetetrahydrofolate reductase (NADH): metF (H7827_23470).
* 2-Oxo-3-hydroxy-4-phosphobutanoate <=> O-Phospho-4-hydroxy-L-threonine. O-Phospho-4-hydroxy-L-threonine + 2-Oxoglutarate <=> 2-Oxo-3-hydroxy-4-phosphobutanoate + L-Glutamate (R05085, EC 2.6.1.52). Catalysed by phosphoserine aminotransferase: serC.
* Pyridoxine phosphate <=> Pyridoxal phosphate. Pyridoxine phosphate + Oxygen <=> Hydrogen peroxide + Pyridoxal phosphate (R00278, EC 1.4.3.5). Catalysed by pyridoxamine 5'-phosphate oxidase: pdxH (H7827_11605).
* L-4-Hydroxyphenylglycine + L-Arginine + L-Serine <=> Nocardicin G. 5 ATP + 3 L-4-Hydroxyphenylglycine + L-Arginine + L-Serine + H2O <=> 5 AMP + 5 Diphosphate + Nocardicin G + L-4-Hydroxyphenylglycyl-L-arginine (R10880). Catalysed by MbtH protein: H7827_01180, H7827_01330, H7827_01910.
* D-Galactonate <=> 2-Dehydro-3-deoxy-D-galactonate. D-Galactonate <=> 2-Dehydro-3-deoxy-D-galactonate + H2O (R03033, EC 4.2.1.6). Catalysed by galactonate dehydratase: dgoD (H7827_00515), H7827_21860.
* Thiamin monophosphate <=> Thiamine. Thiamin monophosphate + H2O <=> Thiamine + Orthophosphate (R02135, EC 3.1.3.100). Catalysed by ribosome biogenesis GTPase / thiamine phosphate phosphatase: rsgA (H7827_03230), rsgA (H7827_08835).
* 2-trans,6-trans-Farnesal <=> Farnesoic acid. 2-trans,6-trans-Farnesal + NAD+ + H2O <=> Farnesoic acid + NADH + H+ (R08146, EC 1.2.1.3). Catalysed by aldehyde dehydrogenase (NAD+): H7827_10460.
* Maleic acid <=> Fumarate (R01087, EC 5.2.1.1). Catalysed by maleate isomerase: H7827_08235.
* L-Threonine <=> 2-Oxobutanoate. L-Threonine <=> 2-Oxobutanoate + Ammonia (R00996, EC 4.3.1.19). Catalysed by threonine dehydratase: ilvA (H7827_10205).
* (Gal)1 (GlcNAc)2 (S)1 <=> (Gal)1 (GlcNAc)1 (S)1. G13074 + H2O <=> G01391 + N-Acetyl-D-glucosamine (R07809, EC 3.2.1.52). Catalysed by hexosaminidase: H7827_08560, H7827_10750.
* (Gal)1 (GlcNAc)2 (S)2 <=> (Gal)1 (GlcNAc)1 (S)1. G13073 + H2O <=> G01391 + N-Acetyl-D-glucosamine 6-sulfate (R07810, EC 3.2.1.52). Catalysed by hexosaminidase: H7827_08560, H7827_10750.
* L-Cystathionine <=> L-Cysteine. L-Cystathionine + H2O <=> L-Cysteine + Ammonia + 2-Oxobutanoate (R01001, EC 4.4.1.1). Catalysed by cystathionine gamma-lyase: H7827_15000.
* 7,8-Dihydroneopterin 3'-triphosphate <=> 6-Pyruvoyltetrahydropterin. 7,8-Dihydroneopterin 3'-triphosphate <=> 6-Pyruvoyltetrahydropterin + Triphosphate (R04286, EC 4.2.3.12). Catalysed by 6-pyruvoyltetrahydropterin/6-carboxytetrahydropterin synthase: H7827_24090.
* 3,4-Dihydro-7-hydroxy-2-methylene-3-oxo-2H-1,4-benzoxazine-5-carboxylate <=> 3,4-Dihydro-7-methoxy-2-methylene-3-oxo-2H-1,4-benzoxazine-5-carboxylic acid (R11364, EC 2.1.1.-). Catalysed by O-methyltransferase: H7827_09935.
* N-Acetyl-D-mannosamine 6-phosphate <=> N-Acetylneuraminate 9-phosphate. N-Acetylneuraminate 9-phosphate + Orthophosphate <=> N-Acetyl-D-mannosamine 6-phosphate + Phosphoenolpyruvate + H2O (R04435, EC 2.5.1.56). Catalysed by N-acetylneuraminate synthase: H7827_10705.
* D-Glyceraldehyde 3-phosphate <=> (5-Formylfuran-3-yl)methyl phosphate. (5-Formylfuran-3-yl)methyl phosphate + Orthophosphate + 2 H2O <=> 2 D-Glyceraldehyde 3-phosphate (R10935, EC 4.2.3.153). Catalysed by (5-formylfuran-3-yl)methyl phosphate synthase: H7827_06980.
* Very-long-chain acyl-CoA <=> Very-long-chain alpha-carboxyacyl-CoA. ATP + Very-long-chain acyl-CoA + HCO3- <=> ADP + Orthophosphate + Very-long-chain alpha-carboxyacyl-CoA (R13256, EC 6.4.1.-). Catalysed by acetyl-CoA/propionyl-CoA/long-chain acyl-CoA carboxylase, biotin carboxylase, biotin carboxyl carrier protein: H7827_10330; propionyl-CoA/long-chain acyl-CoA carboxylase carboxyl transferase subunit: H7827_10290; acyl-CoA carboxylase epsilon subunit: H7827_10295.
* (2R)-3-Sulfolactate <=> 3-Sulfopyruvate. (2R)-3-Sulfolactate + NAD+ <=> 3-Sulfopyruvate + NADH + H+ (R07136, EC 1.1.1.37). Catalysed by malate dehydrogenase: H7827_10975.
* Propanoyl-CoA <=> Propenoyl-CoA. Propanoyl-CoA + Oxygen <=> Propenoyl-CoA + Hydrogen peroxide (R12356, EC 1.3.3.6). Catalysed by acyl-CoA oxidase: H7827_03370.
* 3-Oxopropanoate <=> Acetyl-CoA. 3-Oxopropanoate + CoA + NAD+ <=> Acetyl-CoA + CO2 + NADH + H+ (R00705, EC 1.2.1.18, 1.2.1.27). Catalysed by malonate-semialdehyde dehydrogenase (acetylating) / methylmalonate-semialdehyde dehydrogenase: H7827_19850.
* 3-Oxopropanoate <=> Acetyl-CoA. 3-Oxopropanoate + CoA + NADP+ <=> Acetyl-CoA + CO2 + NADPH + H+ (R00706, EC 1.2.1.18). Catalysed by malonate-semialdehyde dehydrogenase (acetylating) / methylmalonate-semialdehyde dehydrogenase: H7827_19850.
* (S)-DNPA <=> 6-Deoxydihydrokalafungin (R06695). Catalysed by enoyl reductase: H7827_20030.
* 2-Hydroxycyclohexane-1-carbonyl-CoA <=> 2-Oxocyclohexane-1-carbonyl-CoA. 2-Hydroxycyclohexane-1-carbonyl-CoA + NAD+ <=> 2-Oxocyclohexane-1-carbonyl-CoA + NADH + H+ (R05582, EC 1.1.1.-). Catalysed by 2-hydroxycyclohexanecarboxyl-CoA dehydrogenase: H7827_25740.
* Ascorbate <=> L-Ascorbate 6-phosphate. Protein N(pi)-phospho-L-histidine + Ascorbate <=> Protein histidine + L-Ascorbate 6-phosphate (R07671, EC 2.7.1.194). Catalysed by ascorbate PTS system EIIA or EIIAB component: H7827_18505; ascorbate PTS system EIIB component: H7827_18510; ascorbate PTS system EIIC component: H7827_18515.
* dTDP-4-oxo-2,6-dideoxy-D-allose <=> dTDP-4-oxo-2,6-dideoxy-L-mannose (R06433, EC 5.1.3.-). Catalysed by 5-epimerase: H7827_10065.
* dTDP-3,4-dioxo-2,6-dideoxy-D-glucose <=> dTDP-4-oxo-2,6-dideoxy-D-glucose. dTDP-3,4-dioxo-2,6-dideoxy-D-glucose + NADPH + H+ <=> dTDP-4-oxo-2,6-dideoxy-D-glucose + NADP+ (R05526, EC 1.1.1.384). Catalysed by dTDP-3,4-didehydro-2,6-dideoxy-alpha-D-glucose 3-reductase: H7827_10055.
* L-Serine <=> Pyruvate. L-Serine <=> Pyruvate + Ammonia (R00220, EC 4.3.1.17, 4.3.1.19). Catalysed by L-serine dehydratase: H7827_06515; threonine dehydratase: ilvA.
* 3-Aminopropanal <=> beta-Alanine. 3-Aminopropanal + NAD+ + H2O <=> beta-Alanine + NADH + H+ (R00904, EC 1.2.1.3). Catalysed by aldehyde dehydrogenase (NAD+): H7827_10460.
* L-Aspartate <=> (2S)-2-Nitrobutanedioate. L-Aspartate + 3 NADPH + 3 H+ + 3 Oxygen <=> (2S)-2-Nitrobutanedioate + 3 NADP+ + 4 H2O (R12907, EC 1.14.13.248). Catalysed by L-aspartate N-monooxygenase (nitrosuccinate-forming): H7827_27505.
* 8-Amino-7-(carboxyamino)nonanoate <=> Dethiobiotin. 8-Amino-7-(carboxyamino)nonanoate + ATP <=> Dethiobiotin + ADP + Orthophosphate (R12934, EC 6.3.3.3). Catalysed by dethiobiotin synthetase: bioD.
* UDP-N-acetyl-alpha-D-glucosamine <=> UDP-N-acetyl-2-amino-2-deoxy-D-glucuronate. UDP-N-acetyl-alpha-D-glucosamine + 2 NAD+ + H2O <=> UDP-N-acetyl-2-amino-2-deoxy-D-glucuronate + 2 NADH + 2 H+ (R00421, EC 1.1.1.136). Catalysed by UDP-N-acetyl-D-glucosamine dehydrogenase: H7827_03030, H7827_11360.
* Decaprenol phosphate + UDP-N-acetyl-D-glucosamine <=> GlcNAc-pyrophosphoryldecaprenol. UDP-N-acetyl-D-glucosamine + Decaprenol phosphate <=> UMP + GlcNAc-pyrophosphoryldecaprenol (R12075, EC 2.7.8.35). Catalysed by UDP-GlcNAc:undecaprenyl-phosphate/decaprenyl-phosphate GlcNAc-1-phosphate transferase: H7827_07315.
* 1D-myo-Inositol 3-phosphate <=> myo-Inositol. 1D-myo-Inositol 3-phosphate + H2O <=> myo-Inositol + Orthophosphate (R01187, EC 3.1.3.25). Catalysed by myo-inositol-1(or 4)-monophosphatase: H7827_05060.
* Agmatine <=> Putrescine. Agmatine + H2O <=> Putrescine + Urea (R01157, EC 3.5.3.11). Catalysed by agmatinase: speB (H7827_12750), H7827_12755.
* 2-Oxo-2,3-dihydrofuran-5-acetate <=> 3-Oxoadipate. 2-Oxo-2,3-dihydrofuran-5-acetate + H2O <=> 3-Oxoadipate (R02991, EC 3.1.1.24). Catalysed by 3-oxoadipate enol-lactonase: H7827_04875.
* 1-Acyl-sn-glycerol 3-phosphate <=> Phosphatidate. Phosphatidate + CoA <=> 1-Acyl-sn-glycerol 3-phosphate + Acyl-CoA (R02241, EC 2.3.1.51). Catalysed by 1-acyl-sn-glycerol-3-phosphate acyltransferase: H7827_23365, H7827_24940, H7827_26695.
* 2-Hydroxy-5-methyl-1-naphthoate <=> 2,7-Dihydroxy-5-methyl-1-naphthoate. 2-Hydroxy-5-methyl-1-naphthoate + 2 Reduced ferredoxin + 2 H+ + Oxygen <=> 2,7-Dihydroxy-5-methyl-1-naphthoate + 2 Oxidized ferredoxin + H2O (R10796, EC 1.14.15.31). Catalysed by 2-hydroxy-5-methyl-1-naphthoate 7-hydroxylase: H7827_11795.
* dTDP-3-oxo-2,6-dideoxy-D-glucose <=> dTDP-2,6-dideoxy-D-kanosamine (R08928). Catalysed by dTDP-3-amino-2,3,6-trideoxy-4-keto-D-glucose/dTDP-3-amino-3,4,6-trideoxy-alpha-D-glucose/dTDP-2,6-dideoxy-D-kanosamine transaminase: H7827_10070.
* cis-4-Hydroxy-D-proline <=> 1-Pyrroline-4-hydroxy-2-carboxylate. cis-4-Hydroxy-D-proline + Acceptor <=> 1-Pyrroline-4-hydroxy-2-carboxylate + Reduced acceptor (R11428, EC 1.5.99.-). Catalysed by D-hydroxyproline dehydrogenase subunit alpha: H7827_04100.
* 1-Pyrroline-4-hydroxy-2-carboxylate <=> 2,5-Dioxopentanoate. 1-Pyrroline-4-hydroxy-2-carboxylate + H2O <=> 2,5-Dioxopentanoate + Ammonia (R02280, EC 3.5.4.22). Catalysed by 1-pyrroline-4-hydroxy-2-carboxylate deaminase: H7827_04095.
* 2,5-Dioxopentanoate <=> 2-Oxoglutarate. 2,5-Dioxopentanoate + NADP+ + H2O <=> 2-Oxoglutarate + NADPH + H+ (R00264, EC 1.2.1.3). Catalysed by aldehyde dehydrogenase (NAD+): H7827_10460.
* L-Lysine <=> N6-Hydroxy-L-lysine. L-Lysine + Oxygen + NADPH + H+ <=> N6-Hydroxy-L-lysine + NADP+ + H2O (R00448, EC 1.14.13.59). Catalysed by lysine N6-hydroxylase: H7827_00250.
* 1,6-Anhydro-N-acetyl-beta-muramate <=> N-Acetylmuramic acid 6-phosphate. ATP + 1,6-Anhydro-N-acetyl-beta-muramate + H2O <=> ADP + N-Acetylmuramic acid 6-phosphate (R12755, EC 2.7.1.170). Catalysed by anhydro-N-acetylmuramic acid kinase: H7827_02365.
* Prephenate <=> 3-(4-Hydroxyphenyl)pyruvate. Prephenate + NAD+ <=> 3-(4-Hydroxyphenyl)pyruvate + CO2 + NADH + H+ (R01728, EC 1.3.1.12). Catalysed by prephenate dehydrogenase: H7827_24930.
* Benzyl alcohol <=> Benzaldehyde. Benzyl alcohol + NAD+ <=> Benzaldehyde + NADH + H+ (R01763, EC 1.1.1.90). Catalysed by aryl-alcohol dehydrogenase: H7827_00760, H7827_06990, H7827_27770.
* Pectin <=> Pectate. Pectin + n H2O <=> n Methanol + Pectate (R02362, EC 3.1.1.11). Catalysed by pectinesterase: H7827_00985.
* L-Ornithine <=> D-Ornithine (R00672, EC 5.1.1.10). Catalysed by amino-acid racemase: H7827_01620.
* L-Arogenate <=> L-Phenylalanine. L-Arogenate <=> L-Phenylalanine + H2O + CO2 (R00691, EC 4.2.1.51). Catalysed by prephenate dehydratase: pheA.
* N-Acetyl-D-mannosamine <=> N-Acetylneuraminate. N-Acetylneuraminate + Orthophosphate <=> N-Acetyl-D-mannosamine + Phosphoenolpyruvate + H2O (R01804, EC 2.5.1.56). Catalysed by N-acetylneuraminate synthase: H7827_10705.
* L-Glutamate 5-semialdehyde <=> L-Glutamate. L-Glutamate 5-semialdehyde + NADP+ + H2O <=> L-Glutamate + NADPH + H+ (R13148, EC 1.2.1.88). Catalysed by 1-pyrroline-5-carboxylate dehydrogenase: pruA (H7827_06295).
* Betaine aldehyde <=> Betaine. Betaine aldehyde + NAD+ + H2O <=> Betaine + NADH + 2 H+ (R02565, EC 1.2.1.8). Catalysed by betaine-aldehyde dehydrogenase: H7827_05815.
* Betaine aldehyde <=> Betaine. Betaine aldehyde + NADP+ + H2O <=> Betaine + NADPH + 2 H+ (R02566, EC 1.2.1.8). Catalysed by betaine-aldehyde dehydrogenase: H7827_05815.
* Starch <=> D-Glucose 1-phosphate. Starch + Orthophosphate <=> Amylose + D-Glucose 1-phosphate (R02111, EC 2.4.1.1). Catalysed by glycogen phosphorylase: glgP (H7827_06665).
